Porphyrin and chlorophyll metabolism in Bacteroides fragilis YCH46
Subsystem of 295405.11 (emmamglass/PATHGENN), a genome-scale metabolic model of Bacteroides fragilis YCH46. It holds 33 reactions and 44 genes.
The model file names no subsystems; reactions are grouped by the subsystem or pathway that their identifiers have in BiGG, VMH, KEGG or MetaCyc, so a group may be only a fragment of its pathway.
Gene identifiers with a prefix, such as bfr:BF2490, appear to be sequence matches in KEGG and can belong to other species.

reaction | equation | compartment | EC | gene rule | PMID
rxn04385_c: L-threonine-O-3-phosphate carboxy-lyase | L-Threonine phosphate + H+ => (R)-1-Aminopropan-2-yl phosphate + CO2 | cytosol | 4.1.1.81 | bfr:BF2490 or mjr:EB229_33265 | -
rxn24142_c: Adenosylcobinamide-Phosphate Synthase | ATP + (R)-1-Aminopropan-2-yl phosphate + Adenosylcobyric acid <=> Adenosyl cobinamide phosphate + ADP + Phosphate + H+ | cytosol | 6.3.1.10 | bfr:BF2489 | -
rxn04413_c: rxn04413 | GTP + Adenosyl cobinamide <=> GDP + H+ + Adenosyl cobinamide phosphate | cytosol | 2.7.1.156 | bfr:BF2485 | -
rxn03537_c: Adenosyl cobinamide phosphate guanyltransferase | GTP + Adenosyl cobinamide phosphate <=> Adenosylcobinamide-GDP + PPi | cytosol | 2.7.7.62 | bfr:BF2485 | -
rxn19322_c: Cobs | Adenosylcobinamide-GDP + alpha-Ribazole <=> H+ + GMP + Calomide | cytosol | 2.7.8.26 | bfr:BF2487 | -
rxn08194_c: Atp:Cob(I)Alamin Co-Beta-Adenosyltransferase | Cbl + ATP <=> Calomide + Triphosphate | cytosol | 2.5.1.17 | bfr:BF4276 or bfs:BF9343_2452 | -
rxn05029_c: ATP:cobinamide Cobeta-adenosyltransferase | Cobinamide + ATP <=> Triphosphate + Adenosyl cobinamide | cytosol | 2.5.1.17 | bfr:BF4276 or bfs:BF9343_2452 | -
rxn03535_c: ATP:cob(I)yrinic acid-a,c-diamide Cobeta-adenosyltransferase | Cob(I)yrinate diamide + ATP <=> Adenosyl cobyrinate diamide + Triphosphate | cytosol | 2.5.1.17 | bfr:BF4276 or bfs:BF9343_2452 | -
rxn03540_c: adenosylcobyric acid synthase (glutamine-hydrolysing) | 4 H2O + 4 ATP + 4 L-Glutamine + Adenosyl cobyrinate diamide <=> Adenosylcobyric acid + 4 ADP + 4 Phosphate + 4 L-Glutamate + 4 H+ | cytosol | 6.3.5.10 | bfr:BF2491 | -
rxn06979_c: Cobyrinate:L-Glutamine Amido-Ligase (Adp-Forming) | Cobyrinate + 2 H2O + 2 ATP + 2 L-Glutamine <=> 2 ADP + 2 Phosphate + 2 L-Glutamate + 2 H+ + Cob(II)yrinate diamide | cytosol | 6.3.5.11 | bfr:BF2503 | -
rxn06887_c: rxn06887 | Hydrogenobyrinate + 2 H2O + 2 ATP + 2 L-Glutamine <=> 2 ADP + 2 Phosphate + 2 L-Glutamate + 2 H+ + Hydrogenobyrinate diamide | cytosol | 6.3.5.9 | bfr:BF2503 | -
rxn10476_c: Hydrogenobyrinic-Acid-A,C-Diamide:Cobalt Cobalt-Ligase (Adp-Forming) | Co2+ + Hydrogenobyrinate diamide + H2O + ATP <=> Cob(II)yrinate diamide + ADP + Phosphate + 5 H+ | cytosol | 6.6.1.2 | bfr:BF2689 or bfr:BF2514 | -
rxn05054_c: adenosylcobyric acid:(R)-1-aminopropan-2-ol ligase (ADP-forming) | 1-Aminopropan-2-ol + ATP + Adenosylcobyric acid <=> ADP + Phosphate + H+ + Adenosyl cobinamide | cytosol | 6.3.1.10 | bfr:BF2489 | -
rxn03536_c: Adenosyl cobinamide kinase | Adenosyl cobinamide + ATP <=> Adenosyl cobinamide phosphate + ADP + H+ | cytosol | 2.7.1.156 | bfr:BF2485 | -
rxn31826_c: Ferroxidase, Iron Ii:Oxygen Oxidoreductase | 4 Fe2+ + O2 + 4 H+ <=> 4 fe3 + 2 H2O | cytosol | 1.16.3.1 | bfr:BF3450 or pbor:BSF38_03864 | -
rxn35415_c: RXN-10642 | UroporphyrinogenI + 4 H+ => CoproporphyrinogenI + 4 CO2 | cytosol | 4.1.1.37 | ttf:THTE_3703 or mas:Mahau_0767 or bfr:BF3065 or bfb:VU15_13025 | -
rxn07587_c: S-Adenosyl-L-Methionine:Cobalt-Precorrin-5B (C1)-Methyltransferase | Cobalt-precorrin 5B + S-Adenosyl-L-methionine <=> Cobalt-precorrin 6 + S-Adenosyl-homocysteine + H+ | cytosol | 2.1.1.195 | fpa:FPR_29210 or pth:PTH_0951 or bfr:BF2521 or fpr:FP2_02770 | -
rxn03513_c: S-Adenosyl-L-methionine:precorrin-3B C17-methyltransferase | Precorrin 3B + S-Adenosyl-L-methionine <=> Precorrin 4 + S-Adenosyl-homocysteine + 2 H+ | cytosol | 2.1.1.131 | ipo:Ilyop_2371 or ttk:TST_0709 | -
rxn04047_c: precorrin-3B C17-methyltransferase | Cobalt-precorrin 3 + S-Adenosyl-L-methionine <=> Cobalt-precorrin 4 + S-Adenosyl-homocysteine + H+ | cytosol | 2.1.1.131 | ipo:Ilyop_2371 or ttk:TST_0709 | -
rxn02775_c: S-Adenosyl-L-methionine:precorrin-4 C20-methyltransferase | Precorrin 2 + S-Adenosyl-L-methionine <=> Precorrin 3A + S-Adenosyl-homocysteine + H+ | cytosol | 2.1.1.130 | bfr:BF2191 | -
rxn14270_c: S-adenosyl-L-methionine:cobalt-factor-II C20-methyltransferase | Cobalt-precorrin 2 + S-Adenosyl-L-methionine <=> Cobalt-factor III + S-Adenosyl-homocysteine + H+ | cytosol | 2.1.1.151 | bfr:BF2191 | -
rxn03491_c: S-Adenosyl-L-Methionine:1-Precorrin-6Y C5,15-Methyltransferase (C-12-Decarboxylating) | Precorrin 6B + 2 S-Adenosyl-L-methionine <=> Precorrin 8 + CO2 + 2 S-Adenosyl-homocysteine + 2 H+ | cytosol | 2.1.1.132 | bfr:BF2519 | -
rxn03514_c: S-adenosyl-L-methionine:precorrin-4 C11 methyltransferase | S-Adenosyl-L-methionine + Precorrin 4 <=> Precorrin 5 + S-Adenosyl-homocysteine + H+ | cytosol | 2.1.1.133 | pft:JBW_02359 | -
rxn30072_c: Precorrin-4 C11-Methyltransferase | S-Adenosyl-L-methionine + Cobalt-precorrin 4 <=> Cobalt-precorrin 5 + S-Adenosyl-homocysteine | cytosol | 2.1.1.133 | pft:JBW_02359 | -
rxn31104_c: Hydroxymethylbilane hydro-lyase(cyclizing) | Hydroxymethylbilane <=> H2O + UroporphyrinogenIII | cytosol | 4.2.1.75 | bfs:BF9343_0074 or ial:IALB_0540 | -
rxn27432_c: Uroporphyrinogen Iii Decarboxylase | UroporphyrinogenIII + 4 H+ => 4 CO2 + CoproporphyrinogenIII | cytosol | 4.1.1.37 | ttf:THTE_3703 or mas:Mahau_0767 or bfr:BF3065 or bfb:VU15_13025 | -
rxn32318_c: Coproporphyrinogen-Iii:S-Adenosyl-L-Methionine Oxidoreductase(Decarboxylating) | CoproporphyrinogenIII + 2 S-Adenosyl-L-methionine <=> ProtoporphyrinogenIX + 2 CO2 + 2 L-Methionine + 2 5'-Deoxyadenosine | cytosol | 1.3.98.3, 1.3.99.22 | csr:Cspa_c34350 or bfg:BF638R_1953 or bfr:BF1880 or buy:D8S85_13420 or pet:PEIBARAKI_5567 | -
rxn31241_c: Protoporphyrinogen Oxidase (Ppox) | 3 O2 + 2 ProtoporphyrinogenIX <=> 6 H2O + 2 Protoporphyrin | cytosol | 1.3.3.4 | bfr:BF1913 | -
rxn38539_c: Magnesium-protoporphyrin IX chelatase | Mg + Protoporphyrin + H2O + ATP <=> Mg-protoporphyrin IX + ADP + Phosphate + 3 H+ | cytosol | 6.6.1.1 | mpi:Mpet_0638 or mka:MK0192 or msj:MSSAC_0809 or paut:Pdca_14000 | -
rxn38087_c: CobT | Dimethylbenzimidazole + Nicotinate ribonucleotide <=> alpha-Ribazole 5'-phosphate + H+ + Niacin | cytosol | 2.4.2.21 | bfr:BF2486 | -
rxn03150_c: alpha-ribazole 5-phosphate phosphatase | H2O + alpha-Ribazole 5'-phosphate => alpha-Ribazole + Phosphate | cytosol | 3.1.3.73 | bfg:BF638R_2482 | -
rxn37661_c: Anaerobic Cobalt Chelatase | Sirohydrochlorin + Co2+ <=> 2 H+ + Cobalt-precorrin 2 | cytosol | 4.99.1.3 | kal:KALB_1452 or bfr:BF2511 or lgo:JCM16774_2166 | -
rxn04160_c: Atp-Dependent Ferredoxin:Protochlorophyllide-A 7,8-Oxidoreductase | Protochlorophyllide + H2O + ATP + H+ <=> Chlorophyllide + ADP + Phosphate | cytosol | 1.18.-.-, 1.3.7.7 | hcv:FTV88_2641 | -